Glutamate metabolism in Clostridiaceae nov ERR2221328
Subsystem of AGORA2 Clostridiaceae nov ERR2221328, a genome-scale metabolic model of Clostridiaceae nov ERR2221328, version 2.01. It holds 6 reactions and 9 genes.

1. glutamate racemase, EC 5.1.1.3
   D-Glutamate <-> L-glutamate  (cytosol)
   Genes: ERR2221328.contigs.RAST.CDS.1008

2. Glutamine Synthetase, EC 6.3.1.2
   ATP + L-glutamate + Ammonium -> ADP + L-glutamine + proton + hydrogenphosphate  (cytosol)
   Genes: ERR2221328.contigs.RAST.CDS.1007

3. glutaminase, EC 1.4.1.13, 1.4.7.1, 3.5.1.2, 3.5.1.38, 4.3.3.6, 6.3.4.2, 6.3.5.2, 6.3.5.4, 6.3.5.5
   L-glutamine + Water -> L-glutamate + Ammonium  (cytosol)
   Genes: (ERR2221328.contigs.RAST.CDS.2725 or ERR2221328.contigs.RAST.CDS.21) or ERR2221328.contigs.RAST.CDS.667

4. Glutamate Decarboxylase, EC 4.1.1.15
   L-glutamate + proton -> 4-Aminobutanoate + Carbon dioxide  (cytosol)
   Genes: ERR2221328.contigs.RAST.CDS.2789

5. glutamate dehydrogenase (NADP), EC 1.4.1.4
   L-glutamate + Water + Nicotinamide adenine dinucleotide phosphate <-> 2-Oxoglutarate + proton + Nicotinamide adenine dinucleotide phosphate - reduced + Ammonium  (cytosol)
   Genes: ERR2221328.contigs.RAST.CDS.2247

6. L-Glutamate:NADP+ oxidoreductase (transaminating), EC 1.4.1.13
   2 L-glutamate + Nicotinamide adenine dinucleotide phosphate <-> 2-Oxoglutarate + L-glutamine + proton + Nicotinamide adenine dinucleotide phosphate - reduced  (cytosol)
   Genes: ERR2221328.contigs.RAST.CDS.43 and ERR2221328.contigs.RAST.CDS.814

Genes: ERR2221328.contigs.RAST.CDS.1007, ERR2221328.contigs.RAST.CDS.2789, ERR2221328.contigs.RAST.CDS.2247, ERR2221328.contigs.RAST.CDS.2725, ERR2221328.contigs.RAST.CDS.21, ERR2221328.contigs.RAST.CDS.667, ERR2221328.contigs.RAST.CDS.43, ERR2221328.contigs.RAST.CDS.814, ERR2221328.contigs.RAST.CDS.1008